One subsystem of AGORA2 Streptococcus agalactiae LMG 15090, a genome-scale metabolic model of Streptococcus agalactiae LMG 15090, version 2.01: 130 reactions and 40 genes.

- 14-methyl-hexa-decanoyl-ACP + CoA <=> acyl carrier protein + fa12coa,Anteiso-C17:0 CoA Anteisoheptadecanoyl-CoA in the cytosol. 14-methyl-hexa-decanoyl-ACP[acyl-carrier-protein] transferase (EC 2.3.1.180), encoded by WP_001044781.1 or SAG0086_RS118030.
- 2-methylbutanoyl-CoA(4-) + acyl carrier protein <=> 2-methylbutanoyl-ACP,2-methylbutyryl-ACP + CoA in the cytosol. 2-methylbutanoyl-CoA[acyl-carrier-protein] transferase (EC 2.3.1.180), encoded by WP_001044781.1 or SAG0086_RS118030.
- 12-methyl-tetra-decanoyl-ACP + CoA <=> acyl carrier protein + fa4coa,Anteiso-C15:0 CoA Anteisopentadecanoyl-CoA in the cytosol. 12-methyl-tetra-decanoyl-ACP[acyl-carrier-protein] transferase (EC 2.3.1.180), encoded by WP_001044781.1 or SAG0086_RS118030.
- acyl carrier protein + isobutyryl-CoA(4-) <=> 2-methylpropionyl-ACP,isobutyryl-ACP + CoA in the cytosol. 2-methylpropionyl-CoA[acyl-carrier-protein] transferase (EC 2.3.1.180), encoded by WP_001044781.1 or SAG0086_RS118030.
- 14-methyl-pentadecanoyl-ACP + CoA <=> acyl carrier protein + fa6coa,Iso-C16:0 CoA Isohexadecanoyl-CoA in the cytosol. 14-methyl-pentadecanoyl-ACP[acyl-carrier-protein] transferase (EC 2.3.1.180), encoded by WP_001044781.1 or SAG0086_RS118030.
- 15-methyl-hexa-decanoyl-ACP + CoA <=> acyl carrier protein + fa11coa, Iso-C17:0 CoA Isoheptadecanoyl-CoA in the cytosol. 15-methyl-hexa-decanoyl-ACP[acyl-carrier-protein] transferase (EC 2.3.1.180), encoded by WP_001044781.1 or SAG0086_RS118030.
- 13-methyl-tetra-decanoyl-ACP + CoA <=> acyl carrier protein + fa3coa,Iso-C15:0 CoA Isopentadecanoyl-CoA in the cytosol. 13-methyl-tetra-decanoyl-ACP[acyl-carrier-protein] transferase (EC 2.3.1.180), encoded by WP_001044781.1 or SAG0086_RS118030.
- 12-methyl-tridecanoyl-ACP + CoA <=> acyl carrier protein + fa1coa,Iso-C14:0 CoA Isotetradecanoyl-CoA in the cytosol. 12-methyl-tridecanoyl-ACP[acyl-carrier-protein] transferase (EC 2.3.1.180), encoded by SAG0086_RS118030 or WP_001044781.1.
- acyl carrier protein + Isovaleryl-CoA <=> 3-methylbutanoyl-ACP,isovaleryl-ACP + CoA in the cytosol. 3-methylbutanoyl-CoA[acyl-carrier-protein] transferase (EC 2.3.1.180), encoded by SAG0086_RS118030 or WP_001044781.1.
- CoA + Palmitoyl-ACP (n-C16:0ACP) <=> acyl carrier protein + Palmitoyl-CoA (n-C16:0CoA) in the cytosol. hexadecanoyl-ACP[acyl-carrier-protein] transferase (EC 2.3.1.180), encoded by WP_001044781.1 or SAG0086_RS118030.
- CoA + Octadecanoyl-ACP (n-C18:0ACP) <=> acyl carrier protein + Stearoyl-CoA (n-C18:0CoA) in the cytosol. stearyl-ACP[acyl-carrier-protein] transferase (EC 2.3.1.180), encoded by WP_001044781.1 or SAG0086_RS118030.
- CoA + Myristoyl-ACP (n-C14:0ACP) <=> acyl carrier protein + Tetradecanoyl-CoA (n-C14:0CoA) in the cytosol. tetradecanoyl-ACP[acyl-carrier-protein] transferase (EC 2.3.1.180), encoded by WP_001044781.1 or SAG0086_RS118030.
- 1-tetradecanoyl-sn-glycerol 3-phosphate + Tetradecanoyl-CoA (n-C14:0CoA) => CoA + 1,2-ditetradecanoyl-sn-glycerol 3-phosphate in the cytosol. myristoyl-1-acylglycerol-3-phosphate O-acyltransferase (EC 2.3.1.51), encoded by SAG0086_RS113610.
- CTP + H+ + 1,2-ditetradecanoyl-sn-glycerol 3-phosphate => CDP-1,2-ditetradecanoylglycerol + Diphosphate in the cytosol. CDP-diacylglycerol synthetase (n-C14:0) (EC 2.7.7.41), encoded by SAG0086_RS119310 or WP_000664683.1.
- CDP-1,2-ditetradecanoylglycerol + Glycerol 3-phosphate => CMP + H+ + Phosphatidylglycerophosphate (ditetradecanoyl, n-C14:0) in the cytosol. Phosphatidylglycerol synthase (n-C14:0) (EC 2.7.8.5), encoded by SAG0086_RS115010 or WP_000239224.1.
- H2O + Phosphatidylglycerophosphate (ditetradecanoyl, n-C14:0) => Phosphatidylglycerol (ditetradecanoyl, n-C14:0) + phosphate in the cytosol. phosphatidylglycerol phosphate phosphatase (n-C14:0) (EC 3.1.3.27), encoded by SAG0086_RS118575.
- 2 Phosphatidylglycerol (ditetradecanoyl, n-C14:0) <=> cardiolipin (tetratetradecanoyl, n-C14:0) + Glycerol in the cytosol. myristoyl-cardiolipin synthase (EC 2.7.8.-), encoded by SAG0086_RS111500.
- 2 Phosphatidylglycerol (dihexadecanoyl, n-C16:0) <=> cardiolipin (tetrahexadecanoyl, n-C16:0) + Glycerol in the cytosol. palmitoyl-cardiolipin synthase (EC 2.7.8.-), encoded by SAG0086_RS111500.
- 2 Phosphatidylglycerol (dioctadecanoyl, n-C18:0) <=> cardiolipin (tetraoctadecanoyl, n-C18:0) + Glycerol in the cytosol. stearoyl-cardiolipin synthase (EC 2.7.8.-), encoded by SAG0086_RS111500.
- 2 Phosphatidylglycerol (12-methyl-tetradecanoyl, anteiso-C15) <=> cardiolipin (12-methyl-tetradecanoyl, anteiso-C15) + Glycerol in the cytosol. anteisopentadecanoyl-cardiolipin synthase (EC 2.7.8.-), encoded by SAG0086_RS111500.
- 2 Phosphatidylglycerol (14-methyl-hexadecanoyl, anteiso-C17) <=> cardiolipin (14-methyl-hexadecanoyl, anteiso-C17) + Glycerol in the cytosol. anteisoheptadecanoyl-cardiolipin synthase (EC 2.7.8.-), encoded by SAG0086_RS111500.
- 2 Phosphatidylglycerol (12-methyltridecanoyl, iso-C14) <=> cardiolipin (12-methyl-tridecanoyl, iso-C14) + Glycerol in the cytosol. isotetradecanoyl-cardiolipin synthase (EC 2.7.8.-), encoded by SAG0086_RS111500.
- 2 Phosphatidylglycerol (13-methyltetradecanoyl, iso-C15) <=> cardiolipin (13-methyl-tetradecanoyl, iso-C15) + Glycerol in the cytosol. isopentadecanoyl-cardiolipin synthase (EC 2.7.8.-), encoded by SAG0086_RS111500.
- 2 Phosphatidylglycerol (14-methylpentadecanoyl, iso-C16) <=> cardiolipin (14-methyl-pentadecanoyl, iso-C16) + Glycerol in the cytosol. isohexadecanoyl-cardiolipin synthase (EC 2.7.8.-), encoded by SAG0086_RS111500.
- 2 Phosphatidylglycerol (15-methyl-hexadecanoyl, iso-C17) <=> cardiolipin (15-methyl-hexadecanoyl, iso-C17) + Glycerol in the cytosol. isoheptadecanoyl-cardiolipin synthase (EC 2.7.8.-), encoded by SAG0086_RS111500.
- Glycerol + NAD+ => glycerone + H+ + NADH in the cytosol. Glycerol dehydrogenase (EC 1.1.1.6), encoded by (QOR44_RS09470 [WP_000210838.1] or SAG0086_RS115560 or QOR44_RS01865 [WP_000862118.1] or SAG0086_RS116155) or (SAG0086_RS116155 or QOR44_RS01865 [WP_000862118.1] or SAG0086_RS115560 or QOR44_RS09470 [WP_000210838.1]).
- ATP + Glycerol => ADP + Glycerol 3-phosphate + H+ in the cytosol. Glycerol Kinase (EC 2.7.1.30), encoded by SAG0086_RS115850 or glpK [WP_000093527.1].
- Dodecanoyl-ACP (n-C12:0ACP) + Glycerol 3-phosphate => 1-acyl-sn-glycerol 3-phosphate(2-) + acyl carrier protein in the cytosol. glycerol-3-phosphate acyltransferase (C12:0) (EC 2.3.1.15), encoded by WP_001021324.1 or (SAG0086_RS110995 and SAG0086_RS116995).
- 1-acyl-sn-glycerol 3-phosphate(2-) + Dodecanoyl-ACP (n-C12:0ACP) => acyl carrier protein + 1,2-didodecanoyl-sn-glycerol 3-phosphate in the cytosol. 1-tetradecanoyl-sn-glycerol 3-phosphate O-acyltransferase (n-C12:0) (EC 2.3.1.51), encoded by SAG0086_RS113610.
- CTP + H+ + 1,2-didodecanoyl-sn-glycerol 3-phosphate => CDP-1,2-didodecanoylglycerol + Diphosphate in the cytosol. CDP-diacylglycerol synthetase (n-C12:0) (EC 2.7.7.41), encoded by SAG0086_RS119310 or WP_000664683.1.
- CDP-1,2-didodecanoylglycerol + Glycerol 3-phosphate => CMP + H+ + Phosphatidylglycerophosphate (didodecanoyl, n-C12:0) in the cytosol. Phosphatidylglycerol synthase (n-C12:0) (EC 2.7.8.5), encoded by SAG0086_RS115010 or WP_000239224.1.
- H2O + Phosphatidylglycerophosphate (didodecanoyl, n-C12:0) => Phosphatidylglycerol (didodecanoyl, n-C12:0) + phosphate in the cytosol. phosphatidylglycerol phosphate phosphatase (n-C14:0) (EC 3.1.3.27), encoded by SAG0086_RS118575.
- Glycerol 3-phosphate + Myristoyl-ACP (n-C14:0ACP) => 1-tetradecanoyl-sn-glycerol 3-phosphate + acyl carrier protein in the cytosol. glycerol-3-phosphate acyltransferase (C14:0) (EC 2.3.1.15), encoded by WP_001021324.1 or (SAG0086_RS116995 and SAG0086_RS110995).
- 1-tetradecanoyl-sn-glycerol 3-phosphate + Myristoyl-ACP (n-C14:0ACP) => acyl carrier protein + 1,2-ditetradecanoyl-sn-glycerol 3-phosphate in the cytosol. 1-tetradecanoyl-sn-glycerol 3-phosphate O-acyltransferase (n-C14:0) (EC 2.3.1.51), encoded by SAG0086_RS113610.
- Glycerol 3-phosphate + cis-tetradec-7-enoyl-[acyl-carrier protein] (n-C14:1) => 1-tetradec-7-enoyl-sn-glycerol 3-phosphate + acyl carrier protein in the cytosol. glycerol-3-phosphate acyltransferase (C14:1) (EC 2.3.1.15), encoded by WP_001021324.1 or (SAG0086_RS110995 and SAG0086_RS116995).
- 1-tetradec-7-enoyl-sn-glycerol 3-phosphate + cis-tetradec-7-enoyl-[acyl-carrier protein] (n-C14:1) => acyl carrier protein + 1,2-ditetradec-7-enoyl-sn-glycerol 3-phosphate in the cytosol. 1-tetradec-7-enoyl-sn-glycerol 3-phosphate O-acyltransferase (n-C14:1) (EC 2.3.1.51), encoded by SAG0086_RS113610.
- CTP + H+ + 1,2-ditetradec-7-enoyl-sn-glycerol 3-phosphate => CDP-1,2-ditetradec-7-enoylglycerol + Diphosphate in the cytosol. CDP-diacylglycerol synthetase (n-C14:1) (EC 2.7.7.41), encoded by SAG0086_RS119310 or WP_000664683.1.
- CDP-1,2-ditetradec-7-enoylglycerol + Glycerol 3-phosphate => CMP + H+ + Phosphatidylglycerophosphate (ditetradec-7-enoyl, n-C14:1) in the cytosol. Phosphatidylglycerol synthase (n-C14:1) (EC 2.7.8.5), encoded by WP_000239224.1 or SAG0086_RS115010.
- H2O + Phosphatidylglycerophosphate (ditetradec-7-enoyl, n-C14:1) => Phosphatidylglycerol (ditetradec-7-enoyl, n-C14:1) + phosphate in the cytosol. phosphatidylglycerol phosphate phosphatase (n-C14:1) (EC 3.1.3.27), encoded by SAG0086_RS118575.
- Glycerol 3-phosphate + Palmitoyl-ACP (n-C16:0ACP) => 1-hexadecanoyl-sn-glycerol 3-phosphate + acyl carrier protein in the cytosol. glycerol-3-phosphate acyltransferase (C16:0) (EC 2.3.1.15), encoded by WP_001021324.1 or (SAG0086_RS110995 and SAG0086_RS116995).
- 1-hexadecanoyl-sn-glycerol 3-phosphate + Palmitoyl-CoA (n-C16:0CoA) => CoA + 1,2-dihexadecanoyl-sn-glycerol 3-phosphate in the cytosol. palmitoyl-1-acylglycerol-3-phosphate O-acyltransferase (EC 2.3.1.51), encoded by SAG0086_RS113610.
- CTP + H+ + 1,2-dihexadecanoyl-sn-glycerol 3-phosphate => CDP-1,2-dihexadecanoylglycerol + Diphosphate in the cytosol. CDP-diacylglycerol synthetase (n-C16:0) (EC 2.7.7.41), encoded by WP_000664683.1 or SAG0086_RS119310.
- CDP-1,2-dihexadecanoylglycerol + Glycerol 3-phosphate => CMP + H+ + Phosphatidylglycerophosphate (dihexadecanoyl, n-C16:0) in the cytosol. Phosphatidylglycerol synthase (n-C16:0) (EC 2.7.8.5), encoded by SAG0086_RS115010 or WP_000239224.1.
- H2O + Phosphatidylglycerophosphate (dihexadecanoyl, n-C16:0) => Phosphatidylglycerol (dihexadecanoyl, n-C16:0) + phosphate in the cytosol. phosphatidylglycerol phosphate phosphatase (n-C16:0) (EC 3.1.3.27), encoded by SAG0086_RS118575.
- 1-hexadecanoyl-sn-glycerol 3-phosphate + Palmitoyl-ACP (n-C16:0ACP) => acyl carrier protein + 1,2-dihexadecanoyl-sn-glycerol 3-phosphate in the cytosol. 1-hexadecanoyl-sn-glycerol 3-phosphate O-acyltransferase (n-C16:0) (EC 2.3.1.51), encoded by SAG0086_RS113610.
- Glycerol 3-phosphate + cis-hexadec-9-enoyl-[acyl-carrier protein] (n-C16:1) => 1-hexadec-9-enoyl-sn-glycerol 3-phosphate + acyl carrier protein in the cytosol. glycerol-3-phosphate acyltransferase (C16:1) (EC 2.3.1.15), encoded by WP_001021324.1 or (SAG0086_RS110995 and SAG0086_RS116995).
- 1-hexadec-9-enoyl-sn-glycerol 3-phosphate + cis-hexadec-9-enoyl-[acyl-carrier protein] (n-C16:1) => acyl carrier protein + 1,2-dihexadec-9-enoyl-sn-glycerol 3-phosphate in the cytosol. 1-hexadec-7-enoyl-sn-glycerol 3-phosphate O-acyltransferase (n-C16:1) (EC 2.3.1.51), encoded by SAG0086_RS113610.
- CTP + H+ + 1,2-dihexadec-9-enoyl-sn-glycerol 3-phosphate => CDP-1,2-dihexadec-9-enoylglycerol + Diphosphate in the cytosol. CDP-diacylglycerol synthetase (n-C16:1) (EC 2.7.7.41), encoded by SAG0086_RS119310 or WP_000664683.1.
- CDP-1,2-dihexadec-9-enoylglycerol + Glycerol 3-phosphate => CMP + H+ + Phosphatidylglycerophosphate (dihexadec-9-enoyl, n-C16:1) in the cytosol. Phosphatidylglycerol synthase (n-C16:1) (EC 2.7.8.5), encoded by WP_000239224.1 or SAG0086_RS115010.
- H2O + Phosphatidylglycerophosphate (dihexadec-9-enoyl, n-C16:1) => Phosphatidylglycerol (dihexadec-9-enoyl, n-C16:1) + phosphate in the cytosol. phosphatidylglycerol phosphate phosphatase (n-C16:1) (EC 3.1.3.27), encoded by SAG0086_RS118575.
- Glycerol 3-phosphate + Octadecanoyl-ACP (n-C18:0ACP) => 1-octadecanoyl-sn-glycerol 3-phosphate + acyl carrier protein in the cytosol. glycerol-3-phosphate acyltransferase (C18:0) (EC 2.3.1.15), encoded by WP_001021324.1 or (SAG0086_RS116995 and SAG0086_RS110995).
- 1-octadecanoyl-sn-glycerol 3-phosphate + Stearoyl-CoA (n-C18:0CoA) => CoA + 1,2-dioctadecanoyl-sn-glycerol 3-phosphate in the cytosol. stearoyl-1-acylglycerol-3-phosphate O-acyltransferase (EC 2.3.1.51), encoded by SAG0086_RS113610.
- CTP + H+ + 1,2-dioctadecanoyl-sn-glycerol 3-phosphate => CDP-1,2-dioctadecanoylglycerol + Diphosphate in the cytosol. CDP-diacylglycerol synthetase (n-C18:0) (EC 2.7.7.41), encoded by WP_000664683.1 or SAG0086_RS119310.
- CDP-1,2-dioctadecanoylglycerol + Glycerol 3-phosphate => CMP + H+ + Phosphatidylglycerophosphate (dioctadecanoyl, n-C18:0) in the cytosol. Phosphatidylglycerol synthase (n-C18:0) (EC 2.7.8.5), encoded by WP_000239224.1 or SAG0086_RS115010.
- H2O + Phosphatidylglycerophosphate (dioctadecanoyl, n-C18:0) => Phosphatidylglycerol (dioctadecanoyl, n-C18:0) + phosphate in the cytosol. phosphatidylglycerol phosphate phosphatase (n-C18:0) (EC 3.1.3.27), encoded by SAG0086_RS118575.
- CDP-1,2-dioctadecanoylglycerol + L-serine => CMP + H+ + phosphatidylserine (dioctadecanoyl, n-C18:0) in the cytosol. Phosphatidylserine syntase (n-C18:0) (EC 2.7.8.8), no gene assigned.
- H+ + phosphatidylserine (dioctadecanoyl, n-C18:0) => CO2 + phosphatidylethanolamine (dioctadecanoyl, n-C18:0) in the cytosol. Phosphatidylserine decarboxylase (n-C18:0) (EC 4.1.1.65), no gene assigned.
- H2O + 1,2-dioctadecanoyl-sn-glycerol 3-phosphate => 1,2-Diacyl-sn-glycerol (dioctadecanoyl, n-C18:0) + phosphate in the cytosol. Phosphatidate phosphatase (n-C18:0) (EC 3.1.3.4), no gene assigned.
- 1,2-Diacyl-sn-glycerol (dioctadecanoyl, n-C18:0) + ATP => ADP + H+ + 1,2-dioctadecanoyl-sn-glycerol 3-phosphate in the cytosol. diacylglycerol kinase (n-C18:0) (EC 2.7.1.107), encoded by WP_000833762.1 or SAG0086_RS114185 or WP_000177414.1 or WP_000744293.1.
- 1-octadecanoyl-sn-glycerol 3-phosphate + Octadecanoyl-ACP (n-C18:0ACP) => acyl carrier protein + 1,2-dioctadecanoyl-sn-glycerol 3-phosphate in the cytosol. 1-octadecanoyl-sn-glycerol 3-phosphate O-acyltransferase (n-C18:0) (EC 2.3.1.51), encoded by SAG0086_RS113610.
- Glycerol 3-phosphate + cis-octadec-11-enoyl-[acyl-carrier protein] (n-C18:1) => 1-octadec-11-enoyl-sn-glycerol 3-phosphate + acyl carrier protein in the cytosol. glycerol-3-phosphate acyltransferase (C18:1) (EC 2.3.1.15), encoded by WP_001021324.1 or (SAG0086_RS110995 and SAG0086_RS116995).
- 1-octadec-11-enoyl-sn-glycerol 3-phosphate + cis-octadec-11-enoyl-[acyl-carrier protein] (n-C18:1) => acyl carrier protein + 1,2-dioctadec-11-enoyl-sn-glycerol 3-phosphate in the cytosol. 1-octadec-7-enoyl-sn-glycerol 3-phosphate O-acyltransferase (n-C18:1) (EC 2.3.1.51), encoded by SAG0086_RS113610.
- CTP + H+ + 1,2-dioctadec-11-enoyl-sn-glycerol 3-phosphate => CDP-1,2-dioctadec-11-enoylglycerol + Diphosphate in the cytosol. CDP-diacylglycerol synthetase (n-C18:1) (EC 2.7.7.41), encoded by SAG0086_RS119310 or WP_000664683.1.
- CDP-1,2-dioctadec-11-enoylglycerol + Glycerol 3-phosphate => CMP + H+ + Phosphatidylglycerophosphate (dioctadec-11-enoyl, n-C18:1) in the cytosol. Phosphatidylglycerol synthase (n-C18:1) (EC 2.7.8.5), encoded by SAG0086_RS115010 or WP_000239224.1.
- H2O + Phosphatidylglycerophosphate (dioctadec-11-enoyl, n-C18:1) => Phosphatidylglycerol (dioctadec-11-enoyl, n-C18:1) + phosphate in the cytosol. phosphatidylglycerol phosphate phosphatase (n-C18:1) (EC 3.1.3.27), encoded by SAG0086_RS118575.
- fa4coa,Anteiso-C15:0 CoA Anteisopentadecanoyl-CoA + Glycerol 3-phosphate + H+ => 1-anteisopentadecanoyl-sn-glycerol 3-phosphate (12-methyl-tetradecanoyl, anteiso-C15) + CoA in the cytosol. anteisopentadecanoyl-glycerol-3-phosphate O-acyltransferase (EC 2.3.1.15), encoded by WP_001021324.1 or (SAG0086_RS110995 and SAG0086_RS116995).
- 1-anteisopentadecanoyl-sn-glycerol 3-phosphate (12-methyl-tetradecanoyl, anteiso-C15) + fa4coa,Anteiso-C15:0 CoA Anteisopentadecanoyl-CoA => CoA + H+ + 1,2-dianteisopentadecanoyl-sn-glycerol 3-phosphate (12-methyl-tetradecanoyl, anteiso-C15) in the cytosol. anteisopentadecanoyl-1-acylglycerol-3-phosphate O-acyltransferase (EC 2.3.1.51), encoded by SAG0086_RS113610.
- CTP + H+ + 1,2-dianteisopentadecanoyl-sn-glycerol 3-phosphate (12-methyl-tetradecanoyl, anteiso-C15) => CDP-1,2-dianteisopentadecanoylglycerol (12-methyl-tetradecanoyl, anteiso-C15) + Diphosphate in the cytosol. anteisopentadecanoyl-phosphatidate cytidylyltransferase (EC 2.7.7.41), encoded by WP_000664683.1 or SAG0086_RS119310.
- CDP-1,2-dianteisopentadecanoylglycerol (12-methyl-tetradecanoyl, anteiso-C15) + Glycerol 3-phosphate => CMP + H+ + Phosphatidylglycerophosphate (12-methyl-tetradecanoyl, anteiso-C15) in the cytosol. anteisopentadecanoyl-CDPdiacylglycerolsn-glycerol-3-phosphate 3-phosphatidyltransferase (EC 2.7.8.5), encoded by SAG0086_RS115010 or WP_000239224.1.
- H2O + Phosphatidylglycerophosphate (12-methyl-tetradecanoyl, anteiso-C15) => Phosphatidylglycerol (12-methyl-tetradecanoyl, anteiso-C15) + phosphate in the cytosol. anteisopentadecanoyl-Phosphatidylglycerophosphate phosphohydrolase (EC 3.1.3.27), encoded by SAG0086_RS118575.
- fa12coa,Anteiso-C17:0 CoA Anteisoheptadecanoyl-CoA + Glycerol 3-phosphate => 1-anteisoheptadecanoyl-sn-glycerol 3-phosphate (14-methyl-hexadecanoyl, anteiso-C17) + CoA in the cytosol. anteisoheptadecanoyl-glycerol-3-phosphate O-acyltransferase (EC 2.3.1.15), encoded by WP_001021324.1 or (SAG0086_RS110995 and SAG0086_RS116995).
- 1-anteisoheptadecanoyl-sn-glycerol 3-phosphate (14-methyl-hexadecanoyl, anteiso-C17) + fa12coa,Anteiso-C17:0 CoA Anteisoheptadecanoyl-CoA => CoA + 1,2-dianteisoheptadecanoyl-sn-glycerol 3-phosphate (14-methyl-hexadecanoyl, anteiso-C17) in the cytosol. anteisoheptadecanoyl-1-acylglycerol-3-phosphate O-acyltransferase (EC 2.3.1.51), encoded by SAG0086_RS113610.
- CTP + H+ + 1,2-dianteisoheptadecanoyl-sn-glycerol 3-phosphate (14-methyl-hexadecanoyl, anteiso-C17) => CDP-1,2-dianteisoheptadecanoylglycerol (14-methyl-hexadecanoyl, anteiso-C17) + Diphosphate in the cytosol. anteisoheptadecanoyl-phosphatidate cytidylyltransferase (EC 2.7.7.41), encoded by WP_000664683.1 or SAG0086_RS119310.
- CDP-1,2-dianteisoheptadecanoylglycerol (14-methyl-hexadecanoyl, anteiso-C17) + Glycerol 3-phosphate => CMP + H+ + Phosphatidylglycerophosphate (14-methyl-hexadecanoyl, anteiso-C17) in the cytosol. anteisoheptadecanoyl-CDPdiacylglycerolsn-glycerol-3-phosphate 3-phosphatidyltransferase (EC 2.7.8.5), encoded by SAG0086_RS115010 or WP_000239224.1.
- H2O + Phosphatidylglycerophosphate (14-methyl-hexadecanoyl, anteiso-C17) => Phosphatidylglycerol (14-methyl-hexadecanoyl, anteiso-C17) + phosphate in the cytosol. anteisoheptadecanoyl-Phosphatidylglycerophosphate phosphohydrolase (EC 3.1.3.27), encoded by SAG0086_RS118575.
- CDP-1,2-dianteisoheptadecanoylglycerol (14-methyl-hexadecanoyl, anteiso-C17) + L-serine => CMP + H+ + Phosphatidylserine (14-methyl-hexadecanoyl, anteiso-C17) in the cytosol. anteisoheptadecanoyl-CDPdiacylglycerol-serine O-phosphatidyltransferase (EC 2.7.8.8), no gene assigned.
- H+ + Phosphatidylserine (14-methyl-hexadecanoyl, anteiso-C17) => CO2 + Phosphatidylethanolamine (14-methyl-hexadecanoyl, anteiso-C17) in the cytosol. anteisoheptadecanoyl-phosphatidylserine decarboxylase (EC 4.1.1.65), no gene assigned.
- H2O + 1,2-dianteisoheptadecanoyl-sn-glycerol 3-phosphate (14-methyl-hexadecanoyl, anteiso-C17) => 1,2-Dianteisoheptadecanoyl-sn-glycerol + phosphate in the cytosol. anteisoheptadecanoyl-phosphatidic acid phosphatase (EC 3.1.3.4), no gene assigned.
- 1,2-Dianteisoheptadecanoyl-sn-glycerol + UDPglucose <=> H+ + Monoglucosyl-1,2 dianteisoheptadecanoylglycerol + UDP in the cytosol. anteisoheptadecanoyl-UDP-glucosyltransferase (monoglucosyl), no gene assigned.
- Monoglucosyl-1,2 dianteisoheptadecanoylglycerol + UDPglucose <=> Diglucosyl-1,2 dianteisoheptadecanoylglycerol + H+ + UDP in the cytosol. anteisoheptadecanoyl-UDP-glucosyltransferase (diglucosyl), no gene assigned.
- 1,2-Dianteisoheptadecanoyl-sn-glycerol + ATP => ADP + H+ + 1,2-dianteisoheptadecanoyl-sn-glycerol 3-phosphate (14-methyl-hexadecanoyl, anteiso-C17) in the cytosol. anteisoheptadecanoyl-Diacylglycerol kinase (EC 2.7.1.107), encoded by WP_000833762.1 or SAG0086_RS114185 or WP_000177414.1 or WP_000744293.1.
- Glycerol 3-phosphate + H+ + fa1coa,Iso-C14:0 CoA Isotetradecanoyl-CoA => 1-isotetradecanoyl-sn-glycerol 3-phosphate (12-methyl-tridecanoyl, iso-C14) + CoA in the cytosol. isotetradecanoyl-glycerol-3-phosphate O-acyltransferase (EC 2.3.1.15), encoded by WP_001021324.1 or (SAG0086_RS116995 and SAG0086_RS110995).
- 1-isotetradecanoyl-sn-glycerol 3-phosphate (12-methyl-tridecanoyl, iso-C14) + fa1coa,Iso-C14:0 CoA Isotetradecanoyl-CoA => CoA + H+ + 1,2-diisotetradecanoyl-sn-glycerol 3-phosphate (12-methyl-tridecanoyl, iso-C14) in the cytosol. isotetradecanoyl-1-acylglycerol-3-phosphate O-acyltransferase (EC 2.3.1.51), encoded by SAG0086_RS113610.
- CTP + H+ + 1,2-diisotetradecanoyl-sn-glycerol 3-phosphate (12-methyl-tridecanoyl, iso-C14) => CDP-1,2-diisotetradecanoylglycerol (12-methyl-tridecanoyl, iso-C14) + Diphosphate in the cytosol. isotetradecanoyl-phosphatidate cytidylyltransferase (EC 2.7.7.41), encoded by WP_000664683.1 or SAG0086_RS119310.
- CDP-1,2-diisotetradecanoylglycerol (12-methyl-tridecanoyl, iso-C14) + Glycerol 3-phosphate => CMP + H+ + Phosphatidylglycerophosphate (12-methyltridecanoyl, iso-C14) in the cytosol. isotetradecanoyl-CDPdiacylglycerolsn-glycerol-3-phosphate 3-phosphatidyltransferase (EC 2.7.8.5), encoded by SAG0086_RS115010 or WP_000239224.1.
- H2O + Phosphatidylglycerophosphate (12-methyltridecanoyl, iso-C14) => Phosphatidylglycerol (12-methyltridecanoyl, iso-C14) + phosphate in the cytosol. isotetradecanoyl-Phosphatidylglycerophosphate phosphohydrolase (EC 3.1.3.27), encoded by SAG0086_RS118575.
- Glycerol 3-phosphate + H+ + fa3coa,Iso-C15:0 CoA Isopentadecanoyl-CoA => 1-isopentadecanoyl-sn-glycerol 3-phosphate (13-methyl-tetradecanoyl, iso-C15) + CoA in the cytosol. isopentadecanoyl-glycerol-3-phosphate O-acyltransferase (EC 2.3.1.15), encoded by WP_001021324.1 or (SAG0086_RS110995 and SAG0086_RS116995).
- 1-isopentadecanoyl-sn-glycerol 3-phosphate (13-methyl-tetradecanoyl, iso-C15) + fa3coa,Iso-C15:0 CoA Isopentadecanoyl-CoA => CoA + H+ + 1,2-diisopentadecanoyl-sn-glycerol 3-phosphate (13-methyl-tetradecanoyl, iso-C15) in the cytosol. isopentadecanoyl-1-acylglycerol-3-phosphate O-acyltransferase (EC 2.3.1.51), encoded by SAG0086_RS113610.
- CTP + H+ + 1,2-diisopentadecanoyl-sn-glycerol 3-phosphate (13-methyl-tetradecanoyl, iso-C15) => CDP-1,2-diisopentadecanoylglycerol (13-methyl-tetradecanoyl, iso-C15) + Diphosphate in the cytosol. isopentadecanoyl-phosphatidate cytidylyltransferase (EC 2.7.7.41), encoded by WP_000664683.1 or SAG0086_RS119310.
- CDP-1,2-diisopentadecanoylglycerol (13-methyl-tetradecanoyl, iso-C15) + Glycerol 3-phosphate => CMP + H+ + Phosphatidylglycerophosphate (13-methyltetradecanoyl, iso-C15) in the cytosol. isopentadecanoyl-CDPdiacylglycerolsn-glycerol-3-phosphate 3-phosphatidyltransferase (EC 2.7.8.5), encoded by WP_000239224.1 or SAG0086_RS115010.
- H2O + Phosphatidylglycerophosphate (13-methyltetradecanoyl, iso-C15) => Phosphatidylglycerol (13-methyltetradecanoyl, iso-C15) + phosphate in the cytosol. isopentadecanoyl-Phosphatidylglycerophosphate phosphohydrolase (EC 3.1.3.27), encoded by SAG0086_RS118575.
- Glycerol 3-phosphate + H+ + fa6coa,Iso-C16:0 CoA Isohexadecanoyl-CoA => 1-isohexadecanoyl-sn-glycerol 3-phosphate (14-methyl-pentadecanoyl, iso-C16) + CoA in the cytosol. isohexadecanoyl-glycerol-3-phosphate O-acyltransferase (EC 2.3.1.15), encoded by WP_001021324.1 or (SAG0086_RS116995 and SAG0086_RS110995).
- 1-isohexadecanoyl-sn-glycerol 3-phosphate (14-methyl-pentadecanoyl, iso-C16) + fa6coa,Iso-C16:0 CoA Isohexadecanoyl-CoA => CoA + H+ + 1,2-diisohexadecanoyl-sn-glycerol 3-phosphate (14-methyl-pentadecanoyl, iso-C16) in the cytosol. isohexadecanoyl-1-acylglycerol-3-phosphate O-acyltransferase (EC 2.3.1.51), encoded by SAG0086_RS113610.
- CTP + H+ + 1,2-diisohexadecanoyl-sn-glycerol 3-phosphate (14-methyl-pentadecanoyl, iso-C16) => CDP-1,2-diisohexadecanoylglycerol (14-methyl-pentadecanoyl, iso-C16) + Diphosphate in the cytosol. isohexadecanoyl-phosphatidate cytidylyltransferase (EC 2.7.7.41), encoded by SAG0086_RS119310 or WP_000664683.1.
- CDP-1,2-diisohexadecanoylglycerol (14-methyl-pentadecanoyl, iso-C16) + Glycerol 3-phosphate => CMP + H+ + Phosphatidylglycerophosphate (14-methylpentadecanoyl, iso-C16) in the cytosol. isohexadecanoyl-CDPdiacylglycerolsn-glycerol-3-phosphate 3-phosphatidyltransferase (EC 2.7.8.5), encoded by WP_000239224.1 or SAG0086_RS115010.
- H2O + Phosphatidylglycerophosphate (14-methylpentadecanoyl, iso-C16) => Phosphatidylglycerol (14-methylpentadecanoyl, iso-C16) + phosphate in the cytosol. isohexadecanoyl-Phosphatidylglycerophosphate phosphohydrolase (EC 3.1.3.27), encoded by SAG0086_RS118575.
- Glycerol 3-phosphate + fa11coa, Iso-C17:0 CoA Isoheptadecanoyl-CoA => 1-isoheptadecanoyl-sn-glycerol 3-phosphate (15-methyl-hexadecanoyl, iso-C17) + CoA in the cytosol. isoheptadecanoyl-glycerol-3-phosphate O-acyltransferase (EC 2.3.1.15), encoded by WP_001021324.1 or (SAG0086_RS116995 and SAG0086_RS110995).
- 1-isoheptadecanoyl-sn-glycerol 3-phosphate (15-methyl-hexadecanoyl, iso-C17) + fa11coa, Iso-C17:0 CoA Isoheptadecanoyl-CoA => CoA + 1,2-diisoheptadecanoyl-sn-glycerol 3-phosphate (15-methyl-hexadecanoyl, iso-C17) in the cytosol. isoheptadecanoyl-1-acylglycerol-3-phosphate O-acyltransferase (EC 2.3.1.51), encoded by SAG0086_RS113610.
- CTP + H+ + 1,2-diisoheptadecanoyl-sn-glycerol 3-phosphate (15-methyl-hexadecanoyl, iso-C17) => CDP-1,2-diisoheptadecanoylglycerol (15-methyl-hexadecanoyl, iso-C17) + Diphosphate in the cytosol. isoheptadecanoyl-phosphatidate cytidylyltransferase (EC 2.7.7.41), encoded by SAG0086_RS119310 or WP_000664683.1.
- CDP-1,2-diisoheptadecanoylglycerol (15-methyl-hexadecanoyl, iso-C17) + Glycerol 3-phosphate => CMP + H+ + Phosphatidylglycerophosphate (15-methyl-hexadecanoyl, iso-C17) in the cytosol. isoheptadecanoyl-CDPdiacylglycerolsn-glycerol-3-phosphate 3-phosphatidyltransferase (EC 2.7.8.5), encoded by WP_000239224.1 or SAG0086_RS115010.
- H2O + Phosphatidylglycerophosphate (15-methyl-hexadecanoyl, iso-C17) => Phosphatidylglycerol (15-methyl-hexadecanoyl, iso-C17) + phosphate in the cytosol. isoheptadecanoyl-Phosphatidylglycerophosphate phosphohydrolase (EC 3.1.3.27), encoded by SAG0086_RS118575.
- CDP-1,2-diisoheptadecanoylglycerol (15-methyl-hexadecanoyl, iso-C17) + L-serine => CMP + H+ + Phosphatidylserine (15-methyl-hexadecanoyl, iso-C17) in the cytosol. isoheptadecanoyl-CDPdiacylglycerol-serine O-phosphatidyltransferase (EC 2.7.8.8), no gene assigned.
- H+ + Phosphatidylserine (15-methyl-hexadecanoyl, iso-C17) => CO2 + Phosphatidylethanolamine (15-methyl-hexadecanoyl, iso-C17) in the cytosol. isoheptadecanoyl-phosphatidylserine decarboxylase (EC 4.1.1.65), no gene assigned.
- H2O + 1,2-diisoheptadecanoyl-sn-glycerol 3-phosphate (15-methyl-hexadecanoyl, iso-C17) => 1,2-Diisoheptadecanoyl-sn-glycerol + phosphate in the cytosol. isoheptadecanoyl-phosphatidic acid phosphatase (EC 3.1.3.4), no gene assigned.
- 1,2-Diisoheptadecanoyl-sn-glycerol + ATP => ADP + H+ + 1,2-diisoheptadecanoyl-sn-glycerol 3-phosphate (15-methyl-hexadecanoyl, iso-C17) in the cytosol. isoheptadecanoyl-Diacylglycerol kinase (EC 2.7.1.107), encoded by WP_000177414.1 or SAG0086_RS114185 or WP_000744293.1 or WP_000833762.1.
- CTP + Glycerol 3-phosphate + H+ => CDPglycerol + Diphosphate in the cytosol. glycerol-3-phosphate cytidylyltransferase (EC 2.7.7.39), no gene assigned.
- Glycerol 3-phosphate + NAD+ <=> Dihydroxyacetone phosphate + H+ + NADH in the cytosol. Glycerol-3-Phosphate Dehydrogenase (NAD) (EC 1.1.1.94), encoded by SAG0086_RS118330 or SAG0086_RS118330.
- Glycerol 3-phosphate + NADP+ => Dihydroxyacetone phosphate + H+ + NADPH in the cytosol. glycerol-3-phosphate dehydrogenase (NADP) (EC 1.1.1.94), encoded by SAG0086_RS118330 or SAG0086_RS118330.
- Glycerol 3-phosphate + O2 => Dihydroxyacetone phosphate + Hydrogen peroxide in the cytosol. glycerol 3 phosphate oxidase (EC 1.1.3.21), encoded by SAG0086_RS115845 or glpO [WP_000396084.1].
- CTP + D-Fructose 6-phosphate <=> CDP + D-Fructose 1,6-bisphosphate + H+ in the cytosol. CTP:D-fructose-6-phosphate 1-phosphotransferase, encoded by SAG0086_RS119175.
- 1,2-Diacyl-sn-glycerol (didodecanoyl, n-C12:0) + ATP => ADP + H+ + 1,2-didodecanoyl-sn-glycerol 3-phosphate in the cytosol. diacylglycerol kinase (n-C12:0) (EC 2.7.1.107), encoded by WP_000744293.1 or WP_000177414.1 or SAG0086_RS114185 or WP_000833762.1.
- 1,2-Diacyl-sn-glycerol (ditetradecanoyl, n-C14:0) + ATP => ADP + H+ + 1,2-ditetradecanoyl-sn-glycerol 3-phosphate in the cytosol. diacylglycerol kinase (n-C14:0) (EC 2.7.1.107), encoded by WP_000177414.1 or SAG0086_RS114185 or WP_000744293.1 or WP_000833762.1.
- 1,2-Diacyl-sn-glycerol (ditetradec-7-enoyl, n-C14:1) + ATP => ADP + H+ + 1,2-ditetradec-7-enoyl-sn-glycerol 3-phosphate in the cytosol. diacylglycerol kinase (n-C14:1) (EC 2.7.1.107), encoded by WP_000833762.1 or WP_000744293.1 or SAG0086_RS114185 or WP_000177414.1.
- 1,2-Diacyl-sn-glycerol (dihexadecanoyl, n-C16:0) + ATP => ADP + H+ + 1,2-dihexadecanoyl-sn-glycerol 3-phosphate in the cytosol. diacylglycerol kinase (n-C16:0) (EC 2.7.1.107), encoded by WP_000833762.1 or SAG0086_RS114185 or WP_000177414.1 or WP_000744293.1.
- 1,2-Diacyl-sn-glycerol (dihexadec-9-enoyl, n-C16:1) + ATP => ADP + H+ + 1,2-dihexadec-9-enoyl-sn-glycerol 3-phosphate in the cytosol. diacylglycerol kinase (n-C16:1) (EC 2.7.1.107), encoded by WP_000833762.1 or WP_000177414.1 or SAG0086_RS114185 or WP_000744293.1.
- 1,2-Diacyl-sn-glycerol (dioctadec-11-enoyl, n-C18:1) + ATP => ADP + H+ + 1,2-dioctadec-11-enoyl-sn-glycerol 3-phosphate in the cytosol. diacylglycerol kinase (n-C18:1) (EC 2.7.1.107), encoded by SAG0086_RS114185 or WP_000177414.1 or WP_000744293.1 or WP_000833762.1.
- (2-Aminoethyl)phosphonate + CTP + H+ => CMP-2-aminoethylphosphonate + Diphosphate in the cytosol. Ethanolamine-Phosphate Cytidylyltransferase (EC 2.7.7.14), encoded by SAG0086_RS116655.
- sn-Glycero-3-phosphocholine + H2O => Choline + Glycerol 3-phosphate + H+ in the cytosol. Glycerophosphodiester Phosphodiesterase (Glycerophosphocholine) (EC 3.1.4.2, 3.1.4.46), encoded by WP_001878659.1 or SAG0086_RS117095.
- Choline + NADP+ <=> betaine aldehyde + H+ + NADPH in the cytosol. Choline dehydrogenase (NADP), encoded by SAG0086_RS116835 or QOR44_RS07990 [WP_001200719.1] or SAG0086_RS116840.
- ATP + Choline => ADP + choline phosphate(1-) + H+ in the cytosol. Choline Kinase (EC 2.7.1.32), encoded by SAG0086_RS112600 or WP_000659719.1.
- sn-Glycero-3-phosphoethanolamine + H2O => Ethanolamine + Glycerol 3-phosphate + H+ in the cytosol. Glycerophosphodiester phosphodiesterase (Glycerophosphoethanolamine) (EC 3.1.4.46), encoded by SAG0086_RS117095 or WP_001878659.1.
- Glycerophosphoglycerol + H2O => Glycerol 3-phosphate + Glycerol + H+ in the cytosol. Glycerophosphodiester phosphodiesterase (Glycerophosphoglycerol) (EC 3.1.4.46), encoded by WP_001878659.1 or SAG0086_RS117095.
- 1,2-Dianteisopentadecanoyl-sn-glycerol + ATP => ADP + H+ + 1,2-dianteisopentadecanoyl-sn-glycerol 3-phosphate (12-methyl-tetradecanoyl, anteiso-C15) in the cytosol. anteisopentadecanoyl-Diacylglycerol kinase (EC 2.7.1.107), encoded by SAG0086_RS114185 or WP_000177414.1 or WP_000744293.1 or WP_000833762.1.
- 1,2-Diisohexadecanoyl-sn-glycerol + ATP => ADP + H+ + 1,2-diisohexadecanoyl-sn-glycerol 3-phosphate (14-methyl-pentadecanoyl, iso-C16) in the cytosol. isohexadecanoyl-Diacylglycerol kinase (EC 2.7.1.107), encoded by WP_000833762.1 or SAG0086_RS114185 or WP_000177414.1 or WP_000744293.1.
- 1,2-Diisopentadecanoyl-sn-glycerol + ATP => ADP + H+ + 1,2-diisopentadecanoyl-sn-glycerol 3-phosphate (13-methyl-tetradecanoyl, iso-C15) in the cytosol. isopentadecanoyl-Diacylglycerol kinase (EC 2.7.1.107), encoded by SAG0086_RS114185 or WP_000177414.1 or WP_000744293.1 or WP_000833762.1.
- 1,2-Diisotetradecanoyl-sn-glycerol + ATP => ADP + H+ + 1,2-diisotetradecanoyl-sn-glycerol 3-phosphate (12-methyl-tridecanoyl, iso-C14) in the cytosol. isotetradecanoyl-Diacylglycerol kinase (EC 2.7.1.107), encoded by WP_000833762.1 or WP_000744293.1 or SAG0086_RS114185 or WP_000177414.1.
- 2-Acyl-Sn-Glycero-3-Phosphocholine <=> lysophosphatidylcholine in the cytosol. Lysolecithin 2,3-acylmutase, encoded by glmM [WP_000521427.1] or SAG0086_RS113010.
- N-methylethanolaminium phosphate(1-) + CTP + H+ <=> CDP-N-methylethanolamine + Diphosphate in the cytosol. CTP:N-methylethanolamine-phosphate cytidylyltransferase, encoded by WP_001865311.1 or SAG0086_RS112140.
- CTP + O-phosphonatoethanaminium(1-) + H+ => CDP-ethanolamine(1-) + Diphosphate in the cytosol. Phosphoethanolamine Cytidyltransferase (EC 2.7.7.14), encoded by SAG0086_RS116655.
- 1-alkyl 2-acylglycerol + CDP-ethanolamine(1-) + H+ => 1-alkyl 2-acylglycerol 3-phosphoethanolamine + CMP + H2O in the cytosol. Alkyl Acylglycerol Phosphoethanolamine Transferase, encoded by SAG0086_RS115775 or mraY [WP_000480020.1].

Genes: WP_001044781.1, SAG0086_RS118030, SAG0086_RS113610, SAG0086_RS115775, mraY, SAG0086_RS116835, QOR44_RS07990, SAG0086_RS116840, SAG0086_RS112600, WP_000659719.1, SAG0086_RS111500, SAG0086_RS119175, WP_000744293.1, WP_000177414.1, SAG0086_RS114185, WP_000833762.1, SAG0086_RS119310, WP_000664683.1, SAG0086_RS116655, WP_001021324.1, SAG0086_RS110995, SAG0086_RS116995, SAG0086_RS118330, SAG0086_RS115845, glpO, QOR44_RS09470, SAG0086_RS115560, QOR44_RS01865, SAG0086_RS116155, SAG0086_RS115850, glpK, WP_001878659.1, SAG0086_RS117095, glmM, SAG0086_RS113010, WP_001865311.1, SAG0086_RS112140, SAG0086_RS118575, SAG0086_RS115010, WP_000239224.1

Subsystem: Glycerophospholipid metabolism